One subsystem of Gut microbiome atlas model msp_0169, a genome-scale metabolic model of Roseburia sp. CAG:197 (metagenomic species pangenome msp_0169): 73 reactions.
The model file names no subsystems; reactions are grouped by the subsystem or pathway that their identifiers have in BiGG, VMH, KEGG or MetaCyc, so a group may be only a fragment of its pathway.

- H2O + ATP => ADP + Phosphate + H+ in the cytosol. ATP phosphohydrolase (protein-secreting) (EC 3.6.1.3, 3.6.1.5, 3.6.1.8, 3.6.1.15, 3.6.3.1, 3.6.3.2, 3.6.3.3, 3.6.3.4, 3.6.3.5, 3.6.3.6, 3.6.3.7, 3.6.3.8, 3.6.3.9, 3.6.3.10, 3.6.3.11, 3.6.3.12, 3.6.3.14, 3.6.3.15, 3.6.3.16, 3.6.3.17, 3.6.3.18, 3.6.3.19, 3.6.3.20, 3.6.3.21, 3.6.3.22, 3.6.3.23, 3.6.3.24, 3.6.3.25, 3.6.3.26, 3.6.3.27, 3.6.3.28, 3.6.3.29, 3.6.3.30, 3.6.3.31, 3.6.3.32, 3.6.3.33, 3.6.3.34, 3.6.3.35, 3.6.3.36, 3.6.3.37, 3.6.3.38, 3.6.3.39, 3.6.3.40, 3.6.3.41, 3.6.3.42, 3.6.3.43, 3.6.3.44, 3.6.3.46, 3.6.3.47, 3.6.3.48, 3.6.3.49, 3.6.3.50, 3.6.3.51, 3.6.3.52, 3.6.3.53, 3.6.4.1, 3.6.4.2, 3.6.4.3, 3.6.4.4, 3.6.4.5, 3.6.4.6, 3.6.4.7, 3.6.4.8, 3.6.4.9, 3.6.4.10, 3.6.4.11, 3.6.1.-), no gene assigned.
- ATP => PPi + cAMP in the cytosol. ATP pyrophosphate-lyase (cyclizing) (EC 4.6.1.1), no gene assigned.
- H2O + cAMP => AMP in the cytosol. Adenosine 3',5'-phosphate 5'-nucleotidohydrolase (EC 3.1.4.17), no gene assigned.
- ATP + AMP <=> 2 ADP in the cytosol. ATP:AMP phosphotransferase (EC 2.7.4.3), no gene assigned.
- ATP + CO2 + NH3 <=> ADP + H+ + Carbamoylphosphate in the cytosol. ATP:carbamate phosphotransferase (EC 2.7.2.2), no gene assigned.
- H2O + AMP <=> ribose-5-phosphate + Adenine in the cytosol. AMP phosphoribohydrolase (EC 3.2.2.4), no gene assigned.
- PRPP + Adenine => PPi + AMP in the cytosol. AMP:pyrophosphate phosphoribosyltransferase (EC 2.4.2.7, 2.4.2.8), no gene assigned.
- Phosphate + H+ + Adenosine <=> Adenine + Ribose 1-phosphate in the cytosol. Adenosine:orthophosphate ribosyltransferase (EC 2.4.2.1), no gene assigned.
- Phosphate + H+ + Deoxyadenosine <=> Adenine + deoxyribose-1-phosphate in the cytosol. Deoxyadenosine:orthophosphate ribosyltransferase (EC 2.4.2.1, 2.4.2.4), no gene assigned.
- Phosphate + H+ + Deoxyguanosine <=> Guanine + deoxyribose-1-phosphate in the cytosol. Deoxyguanosine:orthophosphate ribosyltransferase (EC 2.4.2.1, 2.4.2.4), no gene assigned.
- PRPP + Guanine => PPi + GMP in the cytosol. GMP:pyrophosphate phosphoribosyltransferase (EC 2.4.2.7, 2.4.2.8, 2.4.2.22), no gene assigned.
- ATP + GMP <=> ADP + GDP in the cytosol. ATP:(d)GMP phosphotransferase (EC 2.7.4.8), no gene assigned.
- H2O + GMP => Phosphate + H+ + Guanosine in the cytosol. Guanosine 5'-monophosphate phosphohydrolase (EC 3.1.3.5, 3.1.3.5), no gene assigned.
- Phosphate + H+ + Guanosine <=> Guanine + Ribose 1-phosphate in the cytosol. guanosine:orthophosphate ribosyltransferase (EC 2.4.2.1, 2.4.2.15), no gene assigned.
- Phosphate + H+ + Inosine <=> HYXN + Ribose 1-phosphate in the cytosol. inosine:orthophosphate ribosyltransferase (EC 2.4.2.1, 2.4.2.15), no gene assigned.
- PRPP + HYXN => PPi + IMP in the cytosol. IMP:pyrophosphate phosphoribosyltransferase (EC 2.4.2.8), no gene assigned.
- H2O + IMP => Phosphate + H+ + Inosine in the cytosol. Inosine 5'-monophosphate phosphohydrolase (EC 3.1.3.5, 3.1.3.5), no gene assigned.
- H2O + IMP <=> FAICAR in the cytosol. IMP 1,2-hydrolase (decyclizing) (EC 3.5.4.10), no gene assigned.
- H2O + NAD + IMP <=> NADH + H+ + XMP in the cytosol. IMP:NAD+ oxidoreductase (EC 1.1.1.205), no gene assigned.
- ATP + NH3 + XMP <=> PPi + AMP + H+ + GMP in the cytosol. Xanthosine-5'-phosphate:ammonia ligase (AMP-forming) (EC 6.3.4.1, 6.3.5.2), no gene assigned.
- H2O + ATP + L-Glutamine + XMP => PPi + AMP + L-Glutamate + H+ + GMP in the cytosol. Xanthosine-5'-phosphate:L-glutamine amido-ligase (AMP-forming) (EC 6.3.5.2), no gene assigned.
- H2O + XMP => Phosphate + H+ + Xanthosine in the cytosol. Xanthosine 5'-phosphate phosphohydrolase (EC 3.1.3.5, 3.1.3.5), no gene assigned.
- Phosphate + H+ + Xanthosine <=> XAN + Ribose 1-phosphate in the cytosol. Xanthosine:orthophosphate ribosyltransferase (EC 2.4.2.1), no gene assigned.
- H2O + NAD + HYXN <=> NADH + H+ + XAN in the cytosol. Xanthine:NAD+ oxidoreductase (EC 1.17.1.4, 1.1.1.204), no gene assigned.
- H2O + NAD + XAN => NADH + H+ + Urate in the cytosol. xanthine:NAD+ oxidoreductase (EC 1.17.1.4, 1.1.1.204), no gene assigned.
- H2O + O2 + XAN => H2O2 + Urate in the cytosol. Xanthine:oxygen oxidoreductase (EC 1.17.3.2), no gene assigned.
- PRPP + XAN => PPi + XMP in the cytosol. XMP:pyrophosphate phosphoribosyltransferase (EC 2.4.2.22, 2.4.2.8), no gene assigned.
- GTP + L-Aspartate + IMP <=> Phosphate + GDP + 2 H+ + Adenylosuccinate in the cytosol. IMP:L-aspartate ligase (GDP-forming) (EC 6.3.4.4), no gene assigned.
- Adenylosuccinate <=> AMP + Fumarate in the cytosol. N6-(1,2-Dicarboxyethyl)AMP AMP-lyase (EC 4.3.2.2), no gene assigned.
- SAICAR <=> Fumarate + AICAR in the cytosol. 1-(5'-Phosphoribosyl)-5-amino-4-(N-succinocarboxamide)-imidazole (EC 4.3.2.2), no gene assigned.
- 10-Formyltetrahydrofolate + AICAR => Tetrahydrofolate + FAICAR in the cytosol. 10-Formyltetrahydrofolate:5'-phosphoribosyl-5-amino-4- (EC 2.1.2.3), no gene assigned.
- H2O + O2 + HYXN => H2O2 + XAN in the cytosol. Hypoxanthine:oxygen oxidoreductase (EC 1.17.3.2), no gene assigned.
- Phosphate + H+ + Deoxyinosine <=> HYXN + deoxyribose-1-phosphate in the cytosol. Deoxyinosine:orthophosphate ribosyltransferase (EC 2.4.2.1, 2.4.2.4), no gene assigned.
- H2O + AMP => Phosphate + H+ + Adenosine in the cytosol. Adenosine 5'-monophosphate phosphohydrolase (EC 3.1.3.5, 3.1.3.5), no gene assigned.
- ATP + Adenosine => ADP + AMP in the cytosol. ATP:adenosine 5'-phosphotransferase (EC 2.7.1.20, 2.7.1.74), no gene assigned.
- H2O + H+ + Adenosine => NH3 + Inosine in the cytosol. Adenosine aminohydrolase (EC 3.5.4.4), no gene assigned.
- H2O + AppppA => ATP + AMP in the cytosol. P1,P4-Bis(5'-adenosyl) tetraphosphate nucleotidohydrolase (EC 3.6.1.17), no gene assigned.
- H2O + GTP => PPi + GMP in the cytosol. Guanosine 5'-triphosphate pyrophosphohydrolase (EC 3.6.1.8, 3.6.1.19), no gene assigned.
- ATP + GTP => AMP + Guanosine 5'-triphosphate,3'-diphosphate in the cytosol. ATP:GTP 3'-pyrophosphotransferase (EC 2.7.6.5), no gene assigned.
- H2O + Guanosine 5'-triphosphate,3'-diphosphate => Phosphate + H+ + Guanosine 3',5'-bis(diphosphate) in the cytosol. Guanosine 3'-diphosphate 5'-triphosphate 5'-phosphohydrolase (EC 3.6.1.11, 3.6.1.40), no gene assigned.
- GDP + Phosphoenolpyruvate => Pyruvate + GTP in the cytosol. GTP:pyruvate O2-phosphotransferase (EC 2.7.1.40), no gene assigned.
- GTP => PPi + cGMP in the cytosol. GTP pyrophosphate-lyase (cyclizing) (EC 4.6.1.1, 4.6.1.2), no gene assigned.
- H2O + cGMP => GMP in the cytosol. Guanosine 3',5'-cyclic phosphate 5'-nucleotidohydrolase (EC 3.1.4.17, 3.1.4.35), no gene assigned.
- ATP + Sulfate + H+ => PPi + APS in the cytosol. ATP:sulfate adenylyltransferase (EC 2.7.7.4), no gene assigned.
- ATP + APS => ADP + 3-phosphoadenylylsulfate in the cytosol. ATP:adenylylsulfate 3'-phosphotransferase (EC 2.7.1.25), no gene assigned.
- H2O + ITP => PPi + IMP in the cytosol. Inosine 5'-triphosphate pyrophosphohydrolase (EC 3.6.1.8, 3.6.1.19), no gene assigned.
- Ureidoglycolate => Glyoxalate + Urea in the cytosol. (-)-Ureidoglycolate urea-lyase (EC 4.3.2.3), no gene assigned.
- H2O + 2 H+ + Urea => CO2 + 2 NH3 in the cytosol. Urea amidohydrolase (EC 3.5.1.5), no gene assigned.
- H2O + ADPribose => AMP + ribose-5-phosphate in the cytosol. ADPribose ribophosphohydrolase (EC 3.6.1.13), no gene assigned.
- H2O + L-Glutamine + PRPP => PPi + L-Glutamate + 5-Phosphoribosylamine in the cytosol. 5-Phosphoribosylamine:pyrophosphate phosphoribosyltransferase (EC 2.4.2.14), no gene assigned.
- ATP + Glycine + 5-Phosphoribosylamine => ADP + Phosphate + H+ + GAR in the cytosol. 5-Phospho-D-ribosylamine:glycine ligase (ADP-forming) (EC 6.3.4.13), no gene assigned.
- 10-Formyltetrahydrofolate + GAR => H+ + Tetrahydrofolate + N-Formyl-GAR in the cytosol. 10-Formyltetrahydrofolate:5'-phosphoribosylglycinamide (EC 2.1.2.2), no gene assigned.
- H2O + ATP + L-Glutamine + N-Formyl-GAR => ADP + Phosphate + L-Glutamate + H+ + 5'-Phosphoribosylformylglycinamidine in the cytosol. 5'-Phosphoribosylformylglycinamide:L-glutamine amido-ligase (EC 6.3.5.3), no gene assigned.
- ATP + 5'-Phosphoribosylformylglycinamidine <=> ADP + Phosphate + H+ + AIR in the cytosol. 2-(Formamido)-N1-(5-phosphoribosyl)acetamidine cyclo-ligase (EC 6.3.3.1), no gene assigned.
- H2O + GppppG => GTP + GMP in the cytosol. P1,P4-Bis(5'-nucleosyl)-tetraphosphate nucleotidohydrolase (EC 3.6.1.17), no gene assigned.
- H2O + H+ + Deoxyadenosine => NH3 + Deoxyinosine in the cytosol. Deoxyadenosine aminohydrolase (EC 3.5.4.4), no gene assigned.
- H2O + XppppX => XMP + XTP in the cytosol. P1,P4-Bis(5'-nucleosyl)-tetraphosphate nucleotidohydrolase (EC 3.6.1.17), no gene assigned.
- H2O + XTP => PPi + XMP in the cytosol. XTP pyrophosphohydrolase (EC 3.6.1.19), no gene assigned.
- H2O + dITP => PPi + dIMP in the cytosol. 2'-Deoxyinosine-5'-triphosphate pyrophosphohydrolase (EC 3.6.1.19), no gene assigned.
- H2O + 2',3'-Cyclic AMP => 3'-AMP in the cytosol. 2',3'-Cyclic AMP 3'-nucleotidohydrolase (EC 3.1.4.16), no gene assigned.
- H2O + 3'-AMP => Phosphate + H+ + Adenosine in the cytosol. 3'-Adenosine monophosphate phosphohydrolase (EC 3.1.3.6), no gene assigned.
- PRPP + 5-Amino-4-imidazolecarboxyamide => PPi + AICAR in the cytosol. 1-(5'-Phosphoribosyl)-5-amino-4-imidazolecarboxamide:pyrophosphate (EC 2.4.2.7), no gene assigned.
- ATP + L-Aspartate + 5'-Phosphoribosyl-4-carboxy-5-aminoimidazole => ADP + Phosphate + 2 H+ + SAICAR in the cytosol. 1-(5-Phosphoribosyl)-5-amino-4-carboxyimidazole:L-aspartate ligase (EC 6.3.2.6), no gene assigned.
- H2O + 2',3'-Cyclic GMP => Gp in the cytosol. 2',3'-Cyclic GMP 3'-nucleotidohydrolase (EC 3.1.4.16), no gene assigned.
- H2O + Gp => Phosphate + H+ + Guanosine in the cytosol. Guanosine 3'-phosphate phosphohydrolase (EC 3.1.3.6), no gene assigned.
- 5'-Phosphoribosyl-4-carboxy-5-aminoimidazole => H+ + 5-phosphoribosyl-5-carboxyaminoimidazole in the cytosol. 5-carboxyamino-1-(5-phospho-D-ribosyl)imidazole carboxymutase (EC 5.4.99.18), no gene assigned.
- GDP + trdrd => H2O + dGDP + trdox in the cytosol. Ribonucleotide reductase: GDP (EC 1.17.4.1), no gene assigned.
- Phosphoenolpyruvate + dGDP => Pyruvate + dGTP in the cytosol. dATP:pyruvate O2-phosphotransferase (EC 2.7.1.40), no gene assigned.
- H2O + dGTP => PPi + dGMP in the cytosol. 2'-Deoxyguanosine 5'-triphosphate pyrophosphohydrolase (EC 3.6.1.19), no gene assigned.
- H2O + dGMP => Phosphate + H+ + Deoxyguanosine in the cytosol. 2'-Deoxyguanosine 5'-monophosphate phosphohydrolase (EC 3.1.3.5, 3.1.3.5), no gene assigned.
- H+ + Deoxyguanosine + Triphosphate => H2O + dGTP in the cytosol. dGTP triphosphohydrolase (EC 3.1.5.1), no gene assigned.
- ATP + dGMP <=> ADP + dGDP in the cytosol. ATP:(d)GMP phosphotransferase (EC 2.7.4.12, 2.7.4.8), no gene assigned.
- GTP + trdrd => H2O + dGTP + trdox in the cytosol. Ribonucleotide reductase: GTP (EC 1.17.4.2), no gene assigned.

Subsystem: Purine metabolism